One subsystem of filtered-Reactions.tbl (DriesClose/Validation-PaRMMoSaHN), a genome-scale metabolic model of an organism or community that the file does not name: 12 reactions and 5 genes.

- GLCN => H2O + 2-keto-3-deoxygluconate in the cytosol. D-gluconate hydro-lyase (2-dehydro-3-deoxy-D-gluconate-forming) (EC 4.2.1.140, 4.2.1.39), encoded by NOEMGP_08400 or NOEMGP_12845.
- 3-Phospho-D-erythronate <=> H2O + Phosphoenol-4-deoxy-3-tetrulosonate in the cytosol. 3-Phospho-D-erythronate hydro-lyase (EC 4.2.1.11), encoded by NOEMGP_00515.
- ATP + Glycerate => H+ + ADP + 2-Phospho-D-glycerate in the cytosol. ATP:(R)-glycerate 2-phosphotransferase (EC 2.7.1.31), encoded by NOEMGP_14315.
- 2-Phospho-D-glycerate <=> H2O + Phosphoenolpyruvate in the cytosol. 2-phospho-D-glycerate hydro-lyase (phosphoenolpyruvate-forming) (EC 4.2.1.11), encoded by NOEMGP_00515.
- H+ + ADP + Phosphoenolpyruvate => Pyruvate + ATP in the cytosol. ATP:pyruvate 2-O-phosphotransferase (EC 2.7.1.40), encoded by NOEMGP_21165.
- H+ + Phosphoenolpyruvate + GDP => Pyruvate + GTP in the cytosol. GTP:pyruvate 2-O-phosphotransferase (EC 2.7.1.40), encoded by NOEMGP_21165.
- H+ + Phosphoenolpyruvate + CDP => Pyruvate + CTP in the cytosol. CTP:pyruvate 2-O-phosphotransferase (EC 2.7.1.40), encoded by NOEMGP_21165.
- H+ + UDP + Phosphoenolpyruvate => Pyruvate + UTP in the cytosol. UTP:pyruvate 2-O-phosphotransferase (EC 2.7.1.40), encoded by NOEMGP_21165.
- H+ + Phosphoenolpyruvate + IDP => Pyruvate + ITP in the cytosol. ITP:pyruvate 2-O-phosphotransferase (EC 2.7.1.40), encoded by NOEMGP_21165.
- H+ + Phosphoenolpyruvate + dADP => Pyruvate + dATP in the cytosol. dATP:pyruvate 2-O-phosphotransferase (EC 2.7.1.40), encoded by NOEMGP_21165.
- H+ + Phosphoenolpyruvate + dGDP => Pyruvate + dGTP in the cytosol. dGTP:pyruvate 2-O-phosphotransferase (EC 2.7.1.40), encoded by NOEMGP_21165.
- H+ + Phosphoenolpyruvate + NDP => Pyruvate + NTP in the cytosol. NTP:pyruvate O2-phosphotransferase (EC 2.7.1.40), encoded by NOEMGP_21165.

Genes: NOEMGP_21165, NOEMGP_00515, NOEMGP_08400, NOEMGP_12845, NOEMGP_14315

Subsystem: Entner-Doudoroff pathway II (non-phosphorylative)